A KEGG organism pathway
Organism: Corynebacterium pseudotuberculosis 1002 (Prokaryotes > Bacteria > Actinomycetota > Corynebacterium)
Genes are placed on KEGG's reference pathway by orthology. The organism may not use every step.

[Reactions]
* Palmitoyl-CoA => Hexadecanoic acid. Palmitoyl-CoA + H2O <=> CoA + Hexadecanoic acid (R01274, EC 3.1.2.20). Catalysed by acyl-CoA thioesterase II: CP1002_07210.
* Links Stearoyl-CoA and Oleoyl-CoA. Stearoyl-CoA + NADPH + H+ + Oxygen <=> Oleoyl-CoA + NADP+ + 2 H2O (R12048, EC 1.14.19.-). Catalysed by NADPH-dependent stearoyl-CoA 9-desaturase: CP1002_02645; stearoyl-CoA 9-desaturase NADPH oxidoreductase: CP1002_02640.

Name of this pathway: Biosynthesis of unsaturated fatty acids - Corynebacterium pseudotuberculosis 1002
KEGG pathway cpk01040
Class: Metabolism > Lipid metabolism
